Path2Models BMID000000141612: Arachidonic acid metabolism
Organism: Sulfolobus solfataricus (strain ATCC 35092 / DSM 1617 / JCM 11322 / P2)
2 reactions and 3 genes.
The model assigns no subsystems; reactions are grouped by the KEGG pathway of their KEGG reaction, so a group may be only a fragment of its pathway. Arrows are two-way because the pipeline did not curate directions.

1. (5-Glutamyl)-peptide:amino-acid 5-glutamyltransferase (MNXR59551_i), EC 2.3.2.2
   H(+) + an L-amino acid + leukotriene C4 ⇌ 5-L-glutamyl amino acid + leukotriene D4  (intracellular)
   Genes: SSO_RS15585 or MetaCyc_GCH2_3003_MONOMER
   KEGG R03867

2. R05055 (MNXR3343_i), EC 2.3.2.-, 2.3.2.2, 3.4.13.19, 3.4.14.6
   H2O + leukotriene D4 ⇌ leukotriene E4(1-) + glycine  (intracellular)
   Genes: MetaCyc_GCH2_1736_MONOMER
   KEGG R05055

Genes: SSO_RS15585, MetaCyc_GCH2_3003_MONOMER, MetaCyc_GCH2_1736_MONOMER